Tryptophan metabolism in an organism or community that the file does not name
Subsystem of Bdivergens1802A (maureencarey/paradigm), a genome-scale metabolic model of an organism or community that the file does not name. It holds 8 reactions.
The model file names no subsystems; reactions are grouped by the subsystem or pathway that their identifiers have in BiGG, VMH, KEGG or MetaCyc, so a group may be only a fragment of its pathway.

reaction | equation | compartment | EC | gene rule | PMID
TRPO2: L Tryptophanoxygen 2 3 oxidoreductase  decyclizing | O2 + L-Tryptophan → L Formylkynurenine | cytosol | 1.13.11.11, 1.13.11.52 | - | -
FKYNH: N Formyl L kynurenine amidohydrolase | L Formylkynurenine + H2O → L Kynurenine + Formate + H+ | cytosol | 3.5.1.9 | - | -
KYN3OX: Kynurenine 3 monooxygenase | L Kynurenine + H+ + NADPH + O2 → H2O + 3 Hydroxy L kynurenine + NADP+ | cytosol | 1.14.13.9 | - | -
HKYNH: 3 Hydroxy L kynurenine hydrolase | H2O + 3 Hydroxy L kynurenine → 3 Hydroxyanthranilate + L-Alanine | cytosol | 3.7.1.3 | - | -
3HAO: 3 hydroxyanthranilate 3 4 dioxygenase | 3 Hydroxyanthranilate + O2 → 2 Amino 3 carboxymuconate semialdehyde + H+ | cytosol | 1.13.11.6 | - | -
PCLAD: Picolinic acid decarboxylase | 2 Amino 3 carboxymuconate semialdehyde + H+ → 2-Aminomuconate 6-semialdehyde + CO2 | cytosol | 4.1.1.45 | - | -
AM6SAD: Aminomuconate-semialdehyde dehydrogenase | 2-Aminomuconate 6-semialdehyde + H2O + NAD+ → 2-Aminomuconate + 2 H+ + NADH | cytosol | 1.2.1.32 | - | -
AMCOXO: 2-aminomuconate reductase | 2-Aminomuconate + H2O + H+ + NADPH → 2 Oxoadipate + NADP+ + Ammonium | cytosol | 1.5.1.- | - | -